Cardiolipin Biosynthesis CL(i-12:0/i-12:0/a-21:0/23:0) (SMP0376191)

Organism: Homo sapiens
Category: Metabolite Pathway / Metabolic

Description
Cardiolipin (CL) is an important component of the inner mitochondrial membrane where it constitutes about 20% of the total lipid composition. It is essential for the optimal function of numerous enzymes that are involved in mitochondrial energy metabolism (Wikipedia). Cardiolipin biosynthesis occurs mainly in the mitochondria, but there also exists an alternative synthesis route for CDP-diacylglycerol that takes place in the endoplasmic reticulum. This second route may supplement this pathway. All membrane-localized enzymes are coloured dark green in the image. First, dihydroxyacetone phosphate (or glycerone phosphate) from glycolysis is used by the cytosolic enzyme glycerol-3-phosphate dehydrogenase [NAD(+)] to synthesize sn-glycerol 3-phosphate. Second, the mitochondrial outer membrane enzyme glycerol-3-phosphate acyltransferase esterifies an acyl-group to the sn-1 position of sn-glycerol 3-phosphate to form 1-acyl-sn-glycerol 3-phosphate (lysophosphatidic acid or LPA). Third, the enzyme 1-acyl-sn-glycerol-3-phosphate acyltransferase converts LPA into phosphatidic acid (PA or 1,2-diacyl-sn-glycerol 3-phosphate) by esterifying an acyl-group to the sn-2 position of the glycerol backbone. PA is then transferred to the inner mitochondrial membrane to continue cardiolipin synthesis. Fourth, magnesium-dependent phosphatidate cytidylyltransferase catalyzes the conversion of PA into CDP-diacylglycerol. Fifth, CDP-diacylglycerol--glycerol-3-phosphate 3-phosphatidyltransferase synthesizes phosphatidylglycerophosphate (PGP). Sixth, phosphatidylglycerophosphatase and protein-tyrosine phosphatase dephosphorylates PGP to form phosphatidylglycerol (PG). Last, cardiolipin synthase catalyzes the synthesis of cardiolipin by transferring a phosphatidyl group from a second CDP-diacylglycerol to PG. It requires a divalent metal cation cofactor.

Reactions among these elements
1. Dihydroxyacetone phosphate + NADH => Glycerol 3-phosphate + NAD; enzyme: Glycerol-3-phosphate dehydrogenase [NAD(+)], cytoplasmic (GPD1)
2. Isododecanoyl-CoA + Glycerol 3-phosphate => Coenzyme A + LysoPA(i-12:0/0:0); enzyme: Glycerol-3-phosphate acyltransferase (GPAM)
3. LysoPA(i-12:0/0:0) + Isododecanoyl-CoA => PA(i-12:0/i-12:0) + Coenzyme A; enzyme: 1-Acyl-sn-glycerol-3-phosphate acyltransferase epsilon (AGPAT5)
4. Cytidine triphosphate + PA(i-12:0/i-12:0) => Pyrophosphate + CDP-DG(i-12:0/i-12:0); enzyme: Phosphatidate cytidylyltransferase 2 (CDS2)
5. CDP-DG(i-12:0/i-12:0) + Glycerol 3-phosphate => PGP(i-12:0/i-12:0) + Cytidine monophosphate; enzyme: CDP-diacylglycerol--glycerol-3-phosphate 3-phosphatidyltransferase, mitochondrial (PGS1)

Proteins
Glycerol-3-phosphate dehydrogenase [NAD(+)], cytoplasmic (GPD1, P21695); 1-Acyl-sn-glycerol-3-phosphate acyltransferase epsilon (AGPAT5, Q9NUQ2); Phosphatidate cytidylyltransferase 2 (CDS2, O95674); CDP-diacylglycerol--glycerol-3-phosphate 3-phosphatidyltransferase, mitochondrial (PGS1, Q32NB8); Phosphatidylglycerophosphatase and protein-tyrosine phosphatase 1 (PTPMT1, Q8WUK0); Cardiolipin synthase (CRLS1, Q9UJA2); Glycerol-3-phosphate acyltransferase

Genes in the diagram
GPAM

Metabolites
CDP-DG(i-12:0/i-12:0); Coenzyme A; Cytidine monophosphate; Cytidine triphosphate; Dihydroxyacetone phosphate; Glycerol 3-phosphate; Hydrogen Ion; Isododecanoyl-CoA; LysoPA(i-12:0/0:0); NAD; NADH; PA(i-12:0/i-12:0); PG(16:0/16:0); PGP(i-12:0/i-12:0); Phosphate; Pyrophosphate; Water

References
PMID 16678169, PMID 21173190, PMID 22409430, PMID 16460752, PMID 24549054, PMID 7772607, PMID 14702039, PMID 17974005